Pathway: Biosynthesis of siderophore group nonribosomal peptides - Bacillus velezensis UCMB5036
KEGG pathway baml01053
Organism: Bacillus velezensis UCMB5036 (Prokaryotes > Bacteria > Bacilli > Bacillus)
The steps and any description are KEGG's general ones. This genome's genes are matched to them by orthology.
Class: Metabolism > Metabolism of terpenoids and polyketides

## Reactions
* Chorismate <=> Isochorismate (R01717, EC 5.4.4.2). Catalysed by isochorismate synthase: dhbC (BAM5036_2820); menaquinone-specific isochorismate synthase: menF (BAM5036_2715).
* Isochorismate => (2S,3S)-2,3-Dihydro-2,3-dihydroxybenzoate. Isochorismate + H2O <=> (2S,3S)-2,3-Dihydro-2,3-dihydroxybenzoate + Pyruvate (R03037, EC 3.3.2.1). Catalysed by bifunctional isochorismate lyase / aryl carrier protein: dhbB (BAM5036_2818).
* (2S,3S)-2,3-Dihydro-2,3-dihydroxybenzoate => 2,3-Dihydroxybenzoate. (2S,3S)-2,3-Dihydro-2,3-dihydroxybenzoate + NAD+ <=> 2,3-Dihydroxybenzoate + NADH + H+ (R01505, EC 1.3.1.28). Catalysed by 2,3-dihydro-2,3-dihydroxybenzoate dehydrogenase: dhbA (BAM5036_2821).
* 2,3-Dihydroxybenzoate => Enterochelin. 6 ATP + 3 2,3-Dihydroxybenzoate + 3 L-Serine <=> Enterochelin + 6 AMP + 6 Diphosphate (R07644, EC 6.3.2.14). Catalysed by bifunctional isochorismate lyase / aryl carrier protein: dhbB; 2,3-dihydroxybenzoate---[aryl-carrier protein] ligase: dhbE (BAM5036_2819).

## Other genes on the map
* dhbF (BAM5036_2817): siderophore 2,3-dihydroxybenzoate-glycine-threonine trimeric ester bacillibactin synthetase [K04780; EC 6.2.1.66]
